Generated by homology with MetaCyc database (JunGeng/Microbiota-D3): inosine-5'-phosphate biosynthesis III
Organism: Coprobacillus cateniformis
3 reactions and 4 genes.

1. inosine monophosphate cyclohydrolase;IMP cyclohydrolase (IMPCYCLOHYDROLASE-RXN), EC 3.5.4.10
   IMP + H2O <-> 5-formamido-1-(5-phospho-D-ribosyl)-imidazole-4-carboxamide  (system)
   Genes: purH or WP_117769011.1

2. phosphoribosylaminoimidazole-succinocarboxamide synthase;phosphoribosylamidoimidazole-succinocarboxamide synthetase (SAICARSYN-RXN), EC 6.3.2.6
   ATP + L-aspartate + 5-amino-1-(5-phospho-D-ribosyl)imidazole-4-carboxylate -> ADP + 5'-phosphoribosyl-4-(N-succinocarboxamide)-5-aminoimidazole + H+ + phosphate  (system)
   Genes: purC

3. adenylosuccinate lyase;SAICAR lyase;5'-phosphoribosyl-4-(N-succinocarboxamide)-5-aminoimidazole lyase (AICARSYN-RXN), EC 4.3.2.2
   5'-phosphoribosyl-4-(N-succinocarboxamide)-5-aminoimidazole <-> 5-amino-1-(5-phospho-D-ribosyl)imidazole-4-carboxamide + fumarate  (system)
   Genes: purB

Genes: purH, WP_117769011.1, purB, purC